Cardiolipin Biosynthesis CL(20:3(11Z,14Z,17Z)/22:5(4Z,7Z,10Z,13Z,16Z)/16:1(9Z)/18:2(9Z,12Z)) (SMP0253748)

Organism: Homo sapiens
Category: Metabolite Pathway / Metabolic

Summary
Cardiolipin (CL) is an important component of the inner mitochondrial membrane where it constitutes about 20% of the total lipid composition. It is essential for the optimal function of numerous enzymes that are involved in mitochondrial energy metabolism (Wikipedia). Cardiolipin biosynthesis occurs mainly in the mitochondria, but there also exists an alternative synthesis route for CDP-diacylglycerol that takes place in the endoplasmic reticulum. This second route may supplement this pathway. All membrane-localized enzymes are coloured dark green in the image. First, dihydroxyacetone phosphate (or glycerone phosphate) from glycolysis is used by the cytosolic enzyme glycerol-3-phosphate dehydrogenase [NAD(+)] to synthesize sn-glycerol 3-phosphate. Second, the mitochondrial outer membrane enzyme glycerol-3-phosphate acyltransferase esterifies an acyl-group to the sn-1 position of sn-glycerol 3-phosphate to form 1-acyl-sn-glycerol 3-phosphate (lysophosphatidic acid or LPA). Third, the enzyme 1-acyl-sn-glycerol-3-phosphate acyltransferase converts LPA into phosphatidic acid (PA or 1,2-diacyl-sn-glycerol 3-phosphate) by esterifying an acyl-group to the sn-2 position of the glycerol backbone. PA is then transferred to the inner mitochondrial membrane to continue cardiolipin synthesis. Fourth, magnesium-dependent phosphatidate cytidylyltransferase catalyzes the conversion of PA into CDP-diacylglycerol. Fifth, CDP-diacylglycerol--glycerol-3-phosphate 3-phosphatidyltransferase synthesizes phosphatidylglycerophosphate (PGP). Sixth, phosphatidylglycerophosphatase and protein-tyrosine phosphatase dephosphorylates PGP to form phosphatidylglycerol (PG). Last, cardiolipin synthase catalyzes the synthesis of cardiolipin by transferring a phosphatidyl group from a second CDP-diacylglycerol to PG. It requires a divalent metal cation cofactor.

Proteins
Glycerol-3-phosphate dehydrogenase [NAD(+)], cytoplasmic (GPD1, P21695); 1-Acyl-sn-glycerol-3-phosphate acyltransferase epsilon (AGPAT5, Q9NUQ2); Phosphatidate cytidylyltransferase 2 (CDS2, O95674); CDP-diacylglycerol--glycerol-3-phosphate 3-phosphatidyltransferase, mitochondrial (PGS1, Q32NB8); Phosphatidylglycerophosphatase and protein-tyrosine phosphatase 1 (PTPMT1, Q8WUK0); Cardiolipin synthase (CRLS1, Q9UJA2); Glycerol-3-phosphate acyltransferase

Genes in the diagram
GPAM

Metabolites
CDP-DG(16:1(9Z)/18:2(9Z,12Z)); Coenzyme A; Cytidine monophosphate; Cytidine triphosphate; Dihydroxyacetone phosphate; Eicosatrienoyl-CoA; Glycerol 3-phosphate; Hydrogen Ion; NAD; NADH; Osbondoyl-CoA; PG(16:0/16:0); Phosphate; Pyrophosphate; Water

Reactions among these elements
1. Dihydroxyacetone phosphate + NADH => Glycerol 3-phosphate + NAD; catalysed by Glycerol-3-phosphate dehydrogenase [NAD(+)], cytoplasmic (GPD1)

References
PMID 16678169, PMID 21173190, PMID 22409430, PMID 16460752, PMID 24549054, PMID 7772607, PMID 14702039, PMID 17974005